NAW_salarecon (opencobra/COBRA.tutorials): Cysteine Metabolism
Organism: an organism or community that the file does not name
4 reactions and 13 genes.
The model file names no subsystems; reactions are grouped by the subsystem or pathway that their identifiers have in BiGG, VMH, KEGG or MetaCyc, so a group may be only a fragment of its pathway.

1. 3-sulfino-alanine transaminase (irreversible), EC 2.6.1.1
   H+ + 2-Oxoglutarate + 3-Sulfino-L-alanine <=> L-Glutamate + 3-Sulfinopyruvate  (cytosol)
   Genes: G_100196717 or G_106560816 or G_106562243 or G_106564367 or G_106573756 or G_106579841 or G_106587404 or G_106589763 or G_106591329
   KEGG R02619; MetaNetX MNXR54915, MNXR94980

2. 3-sulfinopyruvate hydrolase (spotaneous reaction), EC 3.13.1
   H2O + 3-Sulfinopyruvate => H+ + Pyruvate + Sulfite  (cytosol)
   KEGG R04861; MetaNetX MNXR68203, MNXR94981

3. Glutathione:cystine oxidoreductase, EC 1.8.4.4
   2 Reduced glutathione + L Cystine <=> 2 L-Cysteine + Oxidized glutathione  (cytosol)
   KEGG R01113; MetaNetX MNXR1348, MNXR82087

4. Adenylyl-sulfate kinase, EC 2.7.1.25
   ATP + Adenosine 5'-phosphosulfate => H+ + ADP + 3'-Phosphoadenylyl sulfate  (cytosol)
   Genes: G_100195300 or G_106577008 or G_106602291 or G_106610336
   Rhea 24152, 24153; KEGG R00509; MetaNetX MNXR513, MNXR95159